Oxidative Phosphorylation (SMP0419320)

Organism: Alistipes finegoldii DSM 17242
Category: Metabolite Pathway / Metabolic
Propagated by homology from SMP0000936

Description:
The process of oxidative phosphorylation involves multiple interactions of ubiquinone with succinic acid, resulting in a fumaric acid and ubiquinol. Ubiquinone interacts with succinic acid through a succinate:quinone oxidoreductase resulting in a fumaric acid an ubiquinol. This enzyme has various cofactors, ferroheme b, 2FE-2S, FAD, and 3Fe-4S iron-sulfur cluster. Then 2 ubiquinol interact with oxygen and 4 hydrogen ion through a cytochrome bd-I terminal oxidase resulting in a 4 hydrogen ion transferred into the periplasmic space, 2 water returned into the cytoplasm and 2 ubiquinone, which stay in the inner membrane. The ubiquinone interacts with succinic acid through a succinate:quinone oxidoreductase resulting in a fumaric acid an ubiquinol. Then 2 ubiquinol interacts with oxygen and 4 hydrogen ion through a cytochrome bd-II terminal oxidase resulting in a 4 hydrogen ion transferred into the periplasmic space, 2 water returned into the cytoplasm and 2 ubiquinone, which stay in the inner membrane. The ubiquinone interacts with succinic acid through a succinate:quinone oxidoreductase resulting in a fumaric acid an ubiquinol. The 2 ubiquinol interact with oxygen and 8 hydrogen ion through a cytochrome bo terminal oxidase resulting in a 8 hydrogen ion transferred into the periplasmic space, 2 water returned into the cytoplasm and 2 ubiquinone, which stays in the inner membrane. The ubiquinone then interacts with 5 hydrogen ion through a NADH dependent ubiquinone oxidoreductase I resulting in NAD, hydrogen ion released into the periplasmic space and an ubiquinol. The ubiquinol is then processed reacting with oxygen, and 4 hydrogen through a ion cytochrome bd-I terminal oxidase resulting in 4 hydrogen ions released into the periplasmic space, 2 water molecules into the cytoplasm and 2 ubiquinones. The ubiquinone then interacts with 5 hydrogen ion through a NADH dependent ubiquinone oxidoreductase I resulting in NAD, hydrogen ion released into the periplasmic space and an ubiquinol. The 2 ubiquinol interact with oxygen and 8 hydrogen ion through a cytochrome bo terminal oxidase resulting in a 8 hydrogen ion transferred into the periplasmic space, 2 water returned into the cytoplasm and 2 ubiquinone, which stays in the inner membrane.